One subsystem of Mus musculus (SchroederLabWSU/ecMMU1868-TPS), a genome-scale metabolic model of Mus musculus: 76 reactions and 30 genes.

1. Adenosylmethionine decarboxylase, EC 4.1.1.50
   S-Adenosyl-L-Methionine + H+ + 1.25104 prot_A0A1L1SV28 -> S-Adenosylmethioninamine + CO2  (cytoplasm)
   Genes: Amd1

2. Adenosylmethionine decarboxylase, EC 4.1.1.50
   S-Adenosyl-L-Methionine + H+ + 6.25735 prot_D3Z6H8 -> S-Adenosylmethioninamine + CO2  (cytoplasm)
   Genes: Amd2

3. Arginine decarboxylase, mitochondrial, EC 4.1.1.19
   L-Arginine [mitochondrion] + H+ [mitochondrion] + 20.2877 prot_A2A821 [cytoplasm] -> Agmatine [mitochondrion] + CO2 [mitochondrion]
   Genes: Azin2

4. Agmatinase (m), EC 3.5.3.11
   Agmatine [mitochondrion] + H2O [mitochondrion] + 1695.33 prot_Q8R0Z1 [cytoplasm] -> Putrescine [mitochondrion] + Urea [mitochondrion]
   Genes: Agmat

5. Arginine deiminase, EC 3.5.3.6
   L-Arginine + H2O + 0.910841 prot_standard -> L-Citrulline + Ammonium  (cytoplasm)

6. D-arginine oxidase, perixosomal, EC 1.4.3.3
   D-Arginine [peroxisome] + H2O [peroxisome] + Oxygen [peroxisome] + 0.534677 prot_A0A0G2JFX0 [cytoplasm] -> 5-Guanidino-2-Oxopentanoic Acid [peroxisome] + Hydrogen Peroxide [peroxisome] + Ammonium [peroxisome]
   Genes: Dao

7. D-ornithine oxidase, perixosomal, EC 1.4.3.3
   H2O [peroxisome] + Oxygen [peroxisome] + D-Ornithine [peroxisome] + 0.646844 prot_A0A0G2JFX0 [cytoplasm] -> 5-Amino-2-Oxopentanoic Acid [peroxisome] + Hydrogen Peroxide [peroxisome] + Ammonium [peroxisome]
   Genes: Dao

8. L-Ornithine Carboxy-Lyase (Putrescine-Forming)
   H+ [extracellular] + Ornithine [extracellular] + 0.836771 prot_A0A1Y7VJC5 [cytoplasm] -> CO2 [extracellular] + Putrescine [extracellular]
   Genes: Odc1

9. 5  methylthioadenosine phosphorylase, EC 2.4.2.28
   5-Methylthioadenosine + Orthophosphate + 1.46243 prot_Q9CQ65 -> 5-Methylthio-5-Deoxy-D-Ribose 1-Phosphate + Adenine  (cytoplasm)
   Genes: Mtap

10. 5-methylthioribose-1-phosphate isomerase, EC 5.3.1.23
   5-Methylthio-5-Deoxy-D-Ribose 1-Phosphate + 0.910841 prot_standard -> 5-Methylthio-5-Deoxy-D-Ribulose 1-Phosphate  (cytoplasm)

11. 5-Methylthio-5-deoxy-D-ribulose 1-phosphate dehydratase, EC 4.2.1.109
   5-Methylthio-5-Deoxy-D-Ribulose 1-Phosphate + 0.910841 prot_standard -> 2,3-Diketo-5-Methylthio-1-Phosphopentane + H2O  (cytoplasm)

12. 2,3-diketo-5-methylthio-1-phosphopentane degradation reaction
   2,3-Diketo-5-Methylthio-1-Phosphopentane + H2O + Oxygen + 0.910841 prot_standard -> 2-Keto-4-Methylthiobutyrate + Formate + 2 H+ + Orthophosphate  (cytoplasm)

13. 5-methylthioribose-1-phosphate isomerase (reversible), EC 5.3.1.23
   5-Methylthio-5-Deoxy-D-Ribulose 1-Phosphate + 0.910841 prot_standard -> 5-Methylthio-5-Deoxy-D-Ribose 1-Phosphate  (cytoplasm)

14. L-Arginine,NADPH:oxygen oxidoreductase (N-(omega)-hydroxyarginine-forming), EC 1.14.13.39
   L-Arginine + H+ + NADPH + Oxygen + 0.393857 prot_P60324 -> H2O + NADP+ + N-(Omega)-Hydroxyarginine  (cytoplasm)
   Genes: Nos3

15. Nitric Oxide Synthase (No Forming)
   NADPH + 2 N-(Omega)-Hydroxyarginine + 2 Oxygen + 0.507325 prot_P60324 -> 2 L-Citrulline + 2 H2O + H+ + NADP+ + 2 Nitric Oxide  (cytoplasm)
   Genes: Nos3

16. Nitric Oxide Synthase (No Forming)
   NADPH + 2 N-(Omega)-Hydroxyarginine + 2 Oxygen + 0.565804 prot_S4R255 -> 2 L-Citrulline + 2 H2O + H+ + NADP+ + 2 Nitric Oxide  (cytoplasm)
   Genes: Nos1

17. Nitric Oxide Synthase (No Forming)
   NADPH + 2 N-(Omega)-Hydroxyarginine + 2 Oxygen + 0.22119 prot_P60322 -> 2 L-Citrulline + 2 H2O + H+ + NADP+ + 2 Nitric Oxide  (cytoplasm)
   Genes: Nos2

18. Nitric Oxide Synthase (NO forming), EC 1.14.13.39
   NADPH + 2 N-(Omega)-Hydroxyarginine + 2 Oxygen + 0.22119 prot_P60322 -> 2 L-Citrulline + 2 H2O + H+ + NADP+ + 2 Nitric Oxide  (cytoplasm)
   Genes: Nos2

19. Nitric Oxide Synthase (NO forming), EC 1.14.13.39
   NADPH + 2 N-(Omega)-Hydroxyarginine + 2 Oxygen + 0.565804 prot_S4R255 -> 2 L-Citrulline + 2 H2O + H+ + NADP+ + 2 Nitric Oxide  (cytoplasm)
   Genes: Nos1

20. Nitric Oxide Synthase (NO forming), EC 1.14.13.39
   NADPH + 2 N-(Omega)-Hydroxyarginine + 2 Oxygen + 0.507325 prot_P60324 -> 2 L-Citrulline + 2 H2O + H+ + NADP+ + 2 Nitric Oxide  (cytoplasm)
   Genes: Nos3

21. L-Arginine,NADPH:oxygen oxidoreductase (N-(omega)-hydroxyarginine-forming), EC 1.14.13.39
   L-Arginine + H+ + NADPH + Oxygen + 0.565804 prot_S4R255 -> H2O + NADP+ + N-(Omega)-Hydroxyarginine  (cytoplasm)
   Genes: Nos1

22. L-Arginine,NADPH:oxygen oxidoreductase (N-(omega)-hydroxyarginine-forming), EC 1.14.13.39
   L-Arginine + H+ + NADPH + Oxygen + 0.167195 prot_P60322 -> H2O + NADP+ + N-(Omega)-Hydroxyarginine  (cytoplasm)
   Genes: Nos2

23. Putrescine acetyltransferase, EC 2.3.1.57
   Acetyl Coenzyme A + 0.668008 prot_A2BES2 + Putrescine -> N-Acetylputrescine + CoA + H+  (cytoplasm)
   Genes: Sat1

24. N acetylputrescine oxygen oxireductase  deaminating, EC 1.4.3.4
   N-Acetylputrescine + H2O + Oxygen + 14.766 prot_Q3TPD9 -> Hydrogen Peroxide + 4-Acetamidobutanal + Ammonium  (cytoplasm)
   Genes: Maoa

25. N4 AcetylaminobutanalNAD oxidoreductase, EC 1.2.1.3
   H2O + 4-Acetamidobutanal + NAD+ + 3.27697 prot_Q62148 -> 4-Acetamidobutanoate + 2 H+ + NADH  (cytoplasm)
   Genes: Aldh1a2

26. N4 AcetylaminobutanalNAD oxidoreductase, EC 1.2.1.3
   H2O + 4-Acetamidobutanal + NAD+ + 0.0135648 prot_E9Q1G1 -> 4-Acetamidobutanoate + 2 H+ + NADH  (cytoplasm)
   Genes: Aldh7a1

27. N4 AcetylaminobutanalNAD oxidoreductase, EC 1.2.1.3
   H2O + 4-Acetamidobutanal + NAD+ + 3.15208 prot_P24549 -> 4-Acetamidobutanoate + 2 H+ + NADH  (cytoplasm)
   Genes: Aldh1a1

28. N4 AcetylaminobutanalNAD oxidoreductase, EC 1.2.1.3
   H2O + 4-Acetamidobutanal + NAD+ + 2.83093 prot_B1ATI0 -> 4-Acetamidobutanoate + 2 H+ + NADH  (cytoplasm)
   Genes: Aldh3a2

29. N4 AcetylaminobutanalNAD oxidoreductase, EC 1.2.1.3
   H2O + 4-Acetamidobutanal + NAD+ + 0.2203 prot_A7VL18 -> 4-Acetamidobutanoate + 2 H+ + NADH  (cytoplasm)
   Genes: Aldh9a1

30. N acetylputrescine oxygen oxireductase  deaminating, EC 1.4.3.4
   N-Acetylputrescine + H2O + Oxygen + 0.613787 prot_E9Q3X6 -> Hydrogen Peroxide + 4-Acetamidobutanal + Ammonium  (cytoplasm)
   Genes: Maob

31. Putrescine acetyltransferase, EC 2.3.1.57
   Acetyl Coenzyme A + 0.233373 prot_Q3TTS0 + Putrescine -> N-Acetylputrescine + CoA + H+  (cytoplasm)
   Genes: Sat2

32. Putrescine:oxygen oxidoreductase (deaminating), EC 1.4.3.10, 1.4.3.22, 1.4.3.6
   H2O + Oxygen + 7.87251 prot_A0A0N4SUP5 + Putrescine -> 4-Aminobutanal + Hydrogen Peroxide + Ammonium  (cytoplasm)
   Genes: Aoc1

33. L-Arginine, NADPH:Oxygen Oxidoreductase (Nitric-Oxide-Forming)
   2 L-Arginine + NADPH + 3 Oxygen + 0.167195 prot_P60322 -> 2 L-Citrulline + 2 H2O + H+ + NADP+ + 2 Nitric Oxide  (cytoplasm)
   Genes: Nos2

34. L-Arginine, NADPH:Oxygen Oxidoreductase (Nitric-Oxide-Forming)
   2 L-Arginine + NADPH + 3 Oxygen + 0.565804 prot_S4R255 -> 2 L-Citrulline + 2 H2O + H+ + NADP+ + 2 Nitric Oxide  (cytoplasm)
   Genes: Nos1

35. L-Arginine, NADPH:Oxygen Oxidoreductase (Nitric-Oxide-Forming)
   2 L-Arginine + NADPH + 3 Oxygen + 0.393857 prot_P60324 -> 2 L-Citrulline + 2 H2O + H+ + NADP+ + 2 Nitric Oxide  (cytoplasm)
   Genes: Nos3

36. L 4 hydroxyglutamate semialdehyde dehydrogenase  mitochondrial, EC 1.2.1.88
   L-4-Hydroxyglutamic Semialdehyde [mitochondrion] + H2O [mitochondrion] + NAD+ [mitochondrion] + 0.275961 prot_Q6P9Q7 [cytoplasm] -> Erythro-4-Hydroxy-L-Glutamate [mitochondrion] + 2 H+ [mitochondrion] + NADH [mitochondrion]
   Genes: Aldh4a1

37. L-erythro-4-Hydroxyglutamate:2-oxoglutarate aminotransferase 2, mitochondrial
   Erythro-4-Hydroxy-L-Glutamate [mitochondrion] + Oxaloacetate [mitochondrion] + 3.57873 prot_P05202 [cytoplasm] -> 4-Hydroxy-2-Oxoglutarate [mitochondrion] + L-Aspartate [mitochondrion]
   Genes: Got2

38. 2-dehydro-3-deoxy-phosphogluconate aldolase, mitochondrial, EC 4.1.3.16, 4.1.3.42
   4-Hydroxy-2-Oxoglutarate [mitochondrion] + 0.910841 prot_standard [cytoplasm] -> Glyoxylate [mitochondrion] + Pyruvate [mitochondrion]

39. 2-dehydro-3-deoxy-phosphogluconate aldolase, mitochondrial (reversible), EC 4.1.3.16, 4.1.3.42
   Glyoxylate [mitochondrion] + 0.910841 prot_standard [cytoplasm] + Pyruvate [mitochondrion] -> 4-Hydroxy-2-Oxoglutarate [mitochondrion]

40. L erythro 4 Hydroxyglutamate2 oxoglutarate aminotransferase  mitochondrial, EC 2.6.1.23
   2-Oxoglutarate [mitochondrion] + Erythro-4-Hydroxy-L-Glutamate [mitochondrion] + 24.8485 prot_P05202 [cytoplasm] -> 4-Hydroxy-2-Oxoglutarate [mitochondrion] + L-Glutamate [mitochondrion]
   Genes: Got2

41. L-1-Pyrroline-3-hydroxy-5-carboxylate:NADP+ oxidoreductase Arginine and proline metabolism EC:1.5.1.12 (reversible), EC 1.2.1.88
   Erythro-4-Hydroxy-L-Glutamate [mitochondrion] + H+ [mitochondrion] + NADPH [mitochondrion] + 0.103581 prot_Q6P9Q7 [cytoplasm] -> L-1-Pyrroline-3-Hydroxy-5-Carboxylate [mitochondrion] + 2 H2O [mitochondrion] + NADP+ [mitochondrion]
   Genes: Aldh4a1

42. L hydroxyproline dehydrogenase  NAD   mitochondrial (reversible), EC 1.5.1.12, 1.5.1.2
   L-1-Pyrroline-3-Hydroxy-5-Carboxylate [mitochondrion] + 2 H+ [mitochondrion] + NADH [mitochondrion] + 0.0428644 prot_Q3TJ21 [cytoplasm] -> Trans-4-Hydroxy-L-Proline [mitochondrion] + NAD+ [mitochondrion]
   Genes: Pycr2

43. HMR 4783
   Trans-4-Hydroxy-L-Proline [mitochondrion] + NAD+ [mitochondrion] + 0.910841 prot_standard [cytoplasm] -> L-1-Pyrroline-3-Hydroxy-5-Carboxylate [mitochondrion] + 2 H+ [mitochondrion] + NADH [mitochondrion]

44. L hydroxyproline dehydrogenase  NAD   mitochondrial (reversible), EC 1.5.1.12, 1.5.1.2
   L-1-Pyrroline-3-Hydroxy-5-Carboxylate [mitochondrion] + 2 H+ [mitochondrion] + NADH [mitochondrion] + 1.4627 prot_A2ABZ0 [cytoplasm] -> Trans-4-Hydroxy-L-Proline [mitochondrion] + NAD+ [mitochondrion]
   Genes: Pycr1

45. L hydroxyproline dehydrogenase  NAD   mitochondrial, EC 1.5.1.12, 1.5.1.2
   Trans-4-Hydroxy-L-Proline [mitochondrion] + NAD+ [mitochondrion] + 0.0428644 prot_Q3TJ21 [cytoplasm] -> L-1-Pyrroline-3-Hydroxy-5-Carboxylate [mitochondrion] + 2 H+ [mitochondrion] + NADH [mitochondrion]
   Genes: Pycr2

46. L 1 pyrroline 3 hydroxy 5 carboxylate dehydrogenase, EC 1.2.1.88, 1.5.1.12
   L-1-Pyrroline-3-Hydroxy-5-Carboxylate [mitochondrion] + 2 H2O [mitochondrion] + NAD+ [mitochondrion] + 0.275961 prot_Q6P9Q7 [cytoplasm] -> Erythro-4-Hydroxy-L-Glutamate [mitochondrion] + H+ [mitochondrion] + NADH [mitochondrion]
   Genes: Aldh4a1

47. L 1 Pyrroline 3 hydroxy 5 carboxylate spontaneous conversion to L 4 Hydroxyglutamate semialdehyde  mitochondrial
   L-1-Pyrroline-3-Hydroxy-5-Carboxylate + H2O + H+ -> L-4-Hydroxyglutamic Semialdehyde  (mitochondrion)

48. L 1 Pyrroline 3 hydroxy 5 carboxylate spontaneous conversion to L 4 Hydroxyglutamate semialdehyde  mitochondrial (reversible)
   L-4-Hydroxyglutamic Semialdehyde -> L-1-Pyrroline-3-Hydroxy-5-Carboxylate + H2O + H+  (mitochondrion)

49. L-1-Pyrroline-3-hydroxy-5-carboxylate:NADP+ oxidoreductase Arginine and proline metabolism EC:1.5.1.12, EC 1.2.1.88
   L-1-Pyrroline-3-Hydroxy-5-Carboxylate [mitochondrion] + 2 H2O [mitochondrion] + NADP+ [mitochondrion] + 0.339064 prot_Q6P9Q7 [cytoplasm] -> Erythro-4-Hydroxy-L-Glutamate [mitochondrion] + H+ [mitochondrion] + NADPH [mitochondrion]
   Genes: Aldh4a1

50. L hydroxyproline dehydrogenase  NAD   mitochondrial, EC 1.5.1.12, 1.5.1.2
   Trans-4-Hydroxy-L-Proline [mitochondrion] + NAD+ [mitochondrion] + 0.956374 prot_A2ABZ0 [cytoplasm] -> L-1-Pyrroline-3-Hydroxy-5-Carboxylate [mitochondrion] + 2 H+ [mitochondrion] + NADH [mitochondrion]
   Genes: Pycr1

51. L hydroxyproline dehydrogenase  NADP   mitochondrial, EC 1.5.1.12, 1.5.1.2
   Trans-4-Hydroxy-L-Proline [mitochondrion] + NADP+ [mitochondrion] + 0.0428644 prot_Q3TJ21 [cytoplasm] -> L-1-Pyrroline-3-Hydroxy-5-Carboxylate [mitochondrion] + 2 H+ [mitochondrion] + NADPH [mitochondrion]
   Genes: Pycr2

52. L hydroxyproline dehydrogenase  NADP   mitochondrial, EC 1.5.1.12, 1.5.1.2
   Trans-4-Hydroxy-L-Proline [mitochondrion] + NADP+ [mitochondrion] + 1.08116 prot_A2ABZ0 [cytoplasm] -> L-1-Pyrroline-3-Hydroxy-5-Carboxylate [mitochondrion] + 2 H+ [mitochondrion] + NADPH [mitochondrion]
   Genes: Pycr1

53. L glutamate 5 semialdehyde dehydratase  reversible  mitochondrial
   L-Glutamate 5-Semialdehyde [mitochondrion] + 0.910841 prot_standard [cytoplasm] -> 1-Pyrroline-5-Carboxylate [mitochondrion] + H2O [mitochondrion] + H+ [mitochondrion]

54. L glutamate 5 semialdehyde dehydratase  reversible  mitochondrial (reversible)
   1-Pyrroline-5-Carboxylate [mitochondrion] + H2O [mitochondrion] + H+ [mitochondrion] + 0.910841 prot_standard [cytoplasm] -> L-Glutamate 5-Semialdehyde [mitochondrion]

55. Pyrroline-5-carboxylate reductase, mitochondria, EC 1.5.1.2
   1-Pyrroline-5-Carboxylate [mitochondrion] + 2 H+ [mitochondrion] + NADPH [mitochondrion] + 0.85106 prot_A2ABZ0 [cytoplasm] -> NADP+ [mitochondrion] + L-Proline [mitochondrion]
   Genes: Pycr1

56. L-Proline, 2-Oxoglutarate:Oxygen Oxidoreductase (4-Hydroxylating)
   2-Oxoglutarate [mitochondrion] + Oxygen [mitochondrion] + L-Proline [mitochondrion] + 0.0185794 prot_Q3UQ81 [cytoplasm] -> Trans-4-Hydroxy-L-Proline [mitochondrion] + CO2 [mitochondrion] + Succinate [mitochondrion]
   Genes: P4ha2

57. L-Proline, 2-Oxoglutarate:Oxygen Oxidoreductase (4-Hydroxylating)
   2-Oxoglutarate [mitochondrion] + Oxygen [mitochondrion] + L-Proline [mitochondrion] + 1.84309 prot_E9Q7B0 [cytoplasm] -> Trans-4-Hydroxy-L-Proline [mitochondrion] + CO2 [mitochondrion] + Succinate [mitochondrion]
   Genes: P4ha1

58. L-Proline, 2-Oxoglutarate:Oxygen Oxidoreductase (4-Hydroxylating)
   2-Oxoglutarate [mitochondrion] + Oxygen [mitochondrion] + L-Proline [mitochondrion] + 0.291268 prot_D6RFD3 [cytoplasm] -> Trans-4-Hydroxy-L-Proline [mitochondrion] + CO2 [mitochondrion] + Succinate [mitochondrion]
   Genes: P4ha3

59. Proline dehydrogenase (m), EC 1.5.-.-, 1.5.99.8
   FAD [mitochondrion] + L-Proline [mitochondrion] + 0.470439 prot_A0A0R4J1T9 [cytoplasm] -> 1-Pyrroline-5-Carboxylate [mitochondrion] + FADH2 [mitochondrion] + H+ [mitochondrion]
   Genes: Prodh

60. Pyrroline-5-carboxylate reductase (m), EC 1.5.1.2, 1.5.99.8
   1-Pyrroline-5-Carboxylate [mitochondrion] + 2 H+ [mitochondrion] + NADH [mitochondrion] + 0.85106 prot_A2ABZ0 [cytoplasm] -> NAD+ [mitochondrion] + L-Proline [mitochondrion]
   Genes: Pycr1

61. HMR 4782
   Trans-4-Hydroxy-L-Proline + NAD+ + 0.910841 prot_standard -> L-1-Pyrroline-3-Hydroxy-5-Carboxylate + 2 H+ + NADH  (cytoplasm)

62. L hydroxyproline reductase  NADP, EC 1.5.1.12, 1.5.1.2
   L-1-Pyrroline-3-Hydroxy-5-Carboxylate + 2 H+ + NADPH + 0.0428644 prot_Q3TJ21 -> Trans-4-Hydroxy-L-Proline + NADP+  (cytoplasm)
   Genes: Pycr2

63. L hydroxyproline reductase  NADP (reversible), EC 1.5.1.12, 1.5.1.2
   Trans-4-Hydroxy-L-Proline + NADP+ + 0.0428644 prot_Q3TJ21 -> L-1-Pyrroline-3-Hydroxy-5-Carboxylate + 2 H+ + NADPH  (cytoplasm)
   Genes: Pycr2

64. L hydroxyproline reductase  NADP, EC 1.5.1.12, 1.5.1.2
   L-1-Pyrroline-3-Hydroxy-5-Carboxylate + 2 H+ + NADPH + 0.892032 prot_A2ABZ0 -> Trans-4-Hydroxy-L-Proline + NADP+  (cytoplasm)
   Genes: Pycr1

65. L hydroxyproline reductase  NADP (reversible), EC 1.5.1.12, 1.5.1.2
   Trans-4-Hydroxy-L-Proline + NADP+ + 1.08116 prot_A2ABZ0 -> L-1-Pyrroline-3-Hydroxy-5-Carboxylate + 2 H+ + NADPH  (cytoplasm)
   Genes: Pycr1

66. Trans-4-Hydroxy-L-proline:NAD+ 5-oxidoreductase Arginine and proline metabolism EC:1.5.1.2 (reversible), EC 1.5.1.12
   L-1-Pyrroline-3-Hydroxy-5-Carboxylate + 2 H+ + NADH + 0.0428644 prot_Q3TJ21 -> Trans-4-Hydroxy-L-Proline + NAD+  (cytoplasm)
   Genes: Pycr2

67. Trans-4-Hydroxy-L-proline:NAD+ 5-oxidoreductase Arginine and proline metabolism EC:1.5.1.2, EC 1.5.1.12
   Trans-4-Hydroxy-L-Proline + NAD+ + 0.0428644 prot_Q3TJ21 -> L-1-Pyrroline-3-Hydroxy-5-Carboxylate + 2 H+ + NADH  (cytoplasm)
   Genes: Pycr2

68. Trans-4-Hydroxy-L-proline:NAD+ 5-oxidoreductase Arginine and proline metabolism EC:1.5.1.2 (reversible), EC 1.5.1.12
   L-1-Pyrroline-3-Hydroxy-5-Carboxylate + 2 H+ + NADH + 1.4627 prot_A2ABZ0 -> Trans-4-Hydroxy-L-Proline + NAD+  (cytoplasm)
   Genes: Pycr1

69. Trans-4-Hydroxy-L-proline:NAD+ 5-oxidoreductase Arginine and proline metabolism EC:1.5.1.2, EC 1.5.1.12
   Trans-4-Hydroxy-L-Proline + NAD+ + 0.956374 prot_A2ABZ0 -> L-1-Pyrroline-3-Hydroxy-5-Carboxylate + 2 H+ + NADH  (cytoplasm)
   Genes: Pycr1

70. Pyrroline-5-carboxylate reductase, EC 1.5.1.2
   1-Pyrroline-5-Carboxylate + 2 H+ + NADPH + 0.301434 prot_Q3TJ21 -> NADP+ + L-Proline  (cytoplasm)
   Genes: Pycr2

71. Prolyl 4-hydroxylase, EC 1.14.11.2
   2-Oxoglutarate + Oxygen + L-Proline + 0.0185794 prot_Q3UQ81 -> Trans-4-Hydroxy-L-Proline + CO2 + Succinate  (cytoplasm)
   Genes: P4ha2

72. Prolyl 4-hydroxylase, EC 1.14.11.2
   2-Oxoglutarate + Oxygen + L-Proline + 1.84309 prot_E9Q7B0 -> Trans-4-Hydroxy-L-Proline + CO2 + Succinate  (cytoplasm)
   Genes: P4ha1

73. Prolyl 4-hydroxylase, EC 1.14.11.2
   2-Oxoglutarate + Oxygen + L-Proline + 0.291268 prot_D6RFD3 -> Trans-4-Hydroxy-L-Proline + CO2 + Succinate  (cytoplasm)
   Genes: P4ha3

74. Proline dehydrogenase, EC 1.5.-.-, 1.5.99.8
   FAD + L-Proline + 0.420589 prot_Q8VCZ9 -> 1-Pyrroline-5-Carboxylate + FADH2 + H+  (cytoplasm)
   Genes: Prodh2

75. Pyrroline-5-carboxylate reductase, EC 1.5.1.2
   1-Pyrroline-5-Carboxylate + 2 H+ + NADPH + 0.257357 prot_Q9DCC4 -> NADP+ + L-Proline  (cytoplasm)
   Genes: Pycr3

76. Pyrroline-5-carboxylate reductase, EC 1.5.1.2
   1-Pyrroline-5-Carboxylate + 2 H+ + NADPH + 0.85106 prot_A2ABZ0 -> NADP+ + L-Proline  (cytoplasm)
   Genes: Pycr1

Subsystem: Arginine and proline metabolism